A KEGG organism pathway
Organism: Gordonia sp. PS3 (Prokaryotes > Bacteria > Actinomycetota > Gordonia)
Derived from the reference map by orthology, which does not show that the pathway is active here.
Only part of this genome's gene assignments is listed here.

## Reactions
- trans-Cinnamate => cis-3-(3-Carboxyethenyl)-3,5-cyclohexadiene-1,2-diol. trans-Cinnamate + Oxygen + NADH + H+ <=> cis-3-(3-Carboxyethenyl)-3,5-cyclohexadiene-1,2-diol + NAD+ (R06783, EC 1.14.12.19). Catalysed by 3-phenylpropionate/trans-cinnamate dioxygenase ferredoxin reductase component: ACE11G_00490, ACE11G_01090, ACE11G_16070.
- 2-Hydroxy-2,4-pentadienoate => 4-Hydroxy-2-oxopentanoate. 2-Hydroxy-2,4-pentadienoate + H2O <=> 4-Hydroxy-2-oxopentanoate (R02601, EC 4.2.1.80). Catalysed by 2-keto-4-pentenoate hydratase: ACE11G_07505.
- 4-Hydroxy-2-oxopentanoate => Acetaldehyde. Acetaldehyde + Pyruvate <=> 4-Hydroxy-2-oxopentanoate (R00750, EC 4.1.3.39). Catalysed by 4-hydroxy 2-oxovalerate aldolase: dmpG (ACE11G_07515).
- Acetaldehyde <=> Acetyl-CoA. Acetaldehyde + CoA + NAD+ <=> Acetyl-CoA + NADH + H+ (R00228, EC 1.2.1.10). Catalysed by acetaldehyde dehydrogenase: ACE11G_07510.
- 2-(1,2-Epoxy-1,2-dihydrophenyl)acetyl-CoA <=> 2-Oxepin-2(3H)-ylideneacetyl-CoA (R09837, EC 5.3.3.18). Catalysed by 2-(1,2-epoxy-1,2-dihydrophenyl)acetyl-CoA isomerase: ACE11G_05645.
- 3-Oxo-5,6-dehydrosuberyl-CoA => 5-Carboxy-2-pentenoyl-CoA. 3-Oxo-5,6-dehydrosuberyl-CoA + CoA <=> 5-Carboxy-2-pentenoyl-CoA + Acetyl-CoA (R09839, EC 2.3.1.223). Catalysed by 2-(1,2-epoxy-1,2-dihydrophenyl)acetyl-CoA isomerase: ACE11G_05645.
- 5-Carboxy-2-pentenoyl-CoA => (3S)-3-Hydroxyadipyl-CoA. 5-Carboxy-2-pentenoyl-CoA + H2O <=> (3S)-3-Hydroxyadipyl-CoA (R06942, EC 4.2.1.17). Catalysed by enoyl-CoA hydratase: ACE11G_05270, ACE11G_15050.
- (3S)-3-Hydroxyadipyl-CoA => 3-Oxoadipyl-CoA. (3S)-3-Hydroxyadipyl-CoA + NAD+ <=> 3-Oxoadipyl-CoA + NADH + H+ (R06941, EC 1.1.1.157). Catalysed by 3-hydroxybutyryl-CoA dehydrogenase: ACE11G_04645, ACE11G_07870, ACE11G_13005, ACE11G_15695.
- Phenylpropanoate => cis-3-(Carboxy-ethyl)-3,5-cyclo-hexadiene-1,2-diol. Phenylpropanoate + Oxygen + NADH + H+ <=> cis-3-(Carboxy-ethyl)-3,5-cyclo-hexadiene-1,2-diol + NAD+ (R06782, EC 1.14.12.19). Catalysed by 3-phenylpropionate/trans-cinnamate dioxygenase ferredoxin reductase component: ACE11G_00490, ACE11G_01090, ACE11G_16070.
- Phenylpyruvate <=> L-Phenylalanine. L-Phenylalanine + 2-Oxoglutarate <=> Phenylpyruvate + L-Glutamate (R00694, EC 2.6.1.9). Catalysed by histidinol-phosphate aminotransferase: cobC (ACE11G_06585), ACE11G_07280, hisC (ACE11G_16465).
- Phenylacetaldehyde <=> Phenylacetic acid. Phenylacetaldehyde + NAD+ + H2O <=> Phenylacetic acid + NADH + H+ (R02536, EC 1.2.1.39, 1.2.1.5). Catalysed by aldehyde dehydrogenase (NAD(P)+): ACE11G_03520; phenylacetaldehyde dehydrogenase: ACE11G_14560.
- Phenylacetaldehyde <=> Phenylacetic acid. Phenylacetaldehyde + NADP+ + H2O <=> Phenylacetic acid + NADPH + H+ (R02537, EC 1.2.1.5). Catalysed by aldehyde dehydrogenase (NAD(P)+): ACE11G_03520.
- 2-Phenylacetamide => Phenylacetic acid. 2-Phenylacetamide + H2O <=> Phenylacetic acid + Ammonia (R02540, EC 3.5.1.4). Catalysed by amidase: ACE11G_15880, ACE11G_17105.
- L-Phenylalanine => 2-Phenylacetamide. L-Phenylalanine + Oxygen <=> 2-Phenylacetamide + CO2 (R00698, EC 1.11.1.21). Catalysed by catalase-peroxidase: katG (ACE11G_08190).

The pathway described above: Phenylalanine metabolism - Gordonia sp. PS3
KEGG pathway gop00360
Class: Metabolism > Amino acid metabolism
